One subsystem of 1262779.0 (lanl/friendlyNets), a genome-scale metabolic model of Clostridium sp. CAG:217: 3 reactions and 4 genes.
The model file names no subsystems; reactions are grouped by the subsystem or pathway that their identifiers have in BiGG, VMH, KEGG or MetaCyc, so a group may be only a fragment of its pathway.

reaction | equation | compartment | EC | gene rule | PMID
(R,R)-tartrate hydro-lyase (oxaloacetate-forming) | Tartrate => H2O + Oxaloacetate | cytosol | 4.2.1.32 | CDB50988.1 or CDB51815.1 | -
4-hydroxy-2-oxoglutarate glyoxylate-lyase (pyruvate-forming) | 4-Hydroxy-2-oxoglutarate <=> Glyoxalate + Pyruvate | cytosol | 4.1.3.16, 4.1.3.42 | CDB52252.1 and CDB52252.1 | -
2-Phosphoglycolate phosphohydrolase | 2-Phosphoglycolate + H2O => Glycolate + Phosphate | cytosol | 3.1.3.18 | CDB51857.1 | -

Subsystem: Glyoxylate and dicarboxylate metabolism